# Nucleotide metabolism - Methylocella silvestris
KEGG pathway msl01232
Organism: Methylocella silvestris (Prokaryotes > Bacteria > Alphaproteobacteria > Methylocella)
The steps and any description are KEGG's general ones. This genome's genes are matched to them by orthology.
Class: Pathway map

## Guanine ribonucleotide biosynthesis, IMP => GDP,GTP (module M00050, complete in this genome)
1. IMP => Xanthosine 5'-phosphate. IMP + NAD+ + H2O <=> Xanthosine 5'-phosphate + NADH + H+ (R01130, EC 1.1.1.205). Catalysed by IMP dehydrogenase: Msil_1328.
2. Xanthosine 5'-phosphate => GMP. ATP + Xanthosine 5'-phosphate + Ammonia <=> AMP + Diphosphate + GMP (R01230, EC 6.3.5.2). Catalysed by GMP synthase (glutamine-hydrolysing): Msil_0378, Msil_1842. Alternatively: ATP + Xanthosine 5'-phosphate + L-Glutamine + H2O <=> AMP + Diphosphate + GMP + L-Glutamate (R01231, EC 6.3.5.2). Catalysed by GMP synthase (glutamine-hydrolysing): Msil_0378, Msil_1842.
3. GMP <=> GDP. ATP + GMP <=> ADP + GDP (R00332, EC 2.7.4.8). Catalysed by guanylate kinase: Msil_0988.
4. GDP <=> GTP. ATP + GDP <=> ADP + GTP (R00330, EC 2.7.4.6). Catalysed by nucleoside-diphosphate kinase: Msil_0968.

## Pyrimidine ribonucleotide biosynthesis, UMP => UDP/UTP,CDP/CTP (module M00052, complete in this genome)
1. UMP <=> UDP. ATP + UMP <=> ADP + UDP (R00158, EC 2.7.4.22). Catalysed by uridylate kinase: Msil_3831.
2. UDP <=> UTP. ATP + UDP <=> ADP + UTP (R00156, EC 2.7.4.6). Catalysed by nucleoside-diphosphate kinase: Msil_0968.
3. UTP => CTP. ATP + UTP + Ammonia <=> ADP + Orthophosphate + CTP (R00571, EC 6.3.4.2). Catalysed by CTP synthase: Msil_0510. Alternatively: ATP + UTP + L-Glutamine + H2O <=> ADP + Orthophosphate + CTP + L-Glutamate (R00573, EC 6.3.4.2). Catalysed by CTP synthase: Msil_0510.
4. CTP <=> CDP. ATP + CDP <=> ADP + CTP (R00570, EC 2.7.4.6). Catalysed by nucleoside-diphosphate kinase: Msil_0968.

## Adenine ribonucleotide degradation, AMP => Urate (module M00958, complete in this genome)
1. AMP => IMP. Reaction R00181. No gene is listed for this step.
2. IMP => Inosine. IMP + H2O <=> Inosine + Orthophosphate (R01126, EC 3.1.3.5). Catalysed by 5'/3'-nucleotidase: Msil_1345.
3. From the substrate of step 1: AMP => Adenosine. AMP + H2O <=> Adenosine + Orthophosphate (R00183, EC 3.1.3.5). Catalysed by 5'/3'-nucleotidase: Msil_1345.
4. Adenosine => Inosine. Adenosine + H2O <=> Inosine + Ammonia (R01560, EC 3.5.4.4). Catalysed by purine-nucleoside/S-methyl-5'-thioadenosine phosphorylase / adenosine deaminase: Msil_1133.
5. Inosine <=> Hypoxanthine. Inosine + Orthophosphate <=> Hypoxanthine + alpha-D-Ribose 1-phosphate (R01863, EC 2.4.2.1). Catalysed by purine-nucleoside/S-methyl-5'-thioadenosine phosphorylase / adenosine deaminase: Msil_1133.
6. Hypoxanthine => Xanthine. Hypoxanthine + NAD+ + H2O <=> Xanthine + NADH + H+ (R01768, EC 1.17.1.4). Catalysed by xanthine dehydrogenase YagR molybdenum-binding subunit: Msil_3588; xanthine dehydrogenase YagS FAD-binding subunit: Msil_3589; xanthine dehydrogenase YagT iron-sulfur-binding subunit: Msil_3590.
7. Xanthine => Urate. Xanthine + NAD+ + H2O <=> Urate + NADH + H+ (R02103, EC 1.17.1.4). Catalysed by xanthine dehydrogenase YagR molybdenum-binding subunit: Msil_3588; xanthine dehydrogenase YagS FAD-binding subunit: Msil_3589; xanthine dehydrogenase YagT iron-sulfur-binding subunit: Msil_3590.

## Adenine ribonucleotide biosynthesis, IMP => ADP,ATP (module M00049, complete in this genome)
1. IMP => N6-(1,2-Dicarboxyethyl)-AMP. GTP + IMP + L-Aspartate <=> GDP + Orthophosphate + N6-(1,2-Dicarboxyethyl)-AMP (R01135, EC 6.3.4.4). Catalysed by adenylosuccinate synthase: Msil_1007.
2. N6-(1,2-Dicarboxyethyl)-AMP => AMP. N6-(1,2-Dicarboxyethyl)-AMP <=> Fumarate + AMP (R01083, EC 4.3.2.2). Catalysed by adenylosuccinate lyase: Msil_1095.
3. AMP <=> ADP. ATP + AMP <=> 2 ADP (R00127, EC 2.7.4.3). Catalysed by adenylate kinase: Msil_0559.
4. ADP <=> ATP. ATP + NDP <=> ADP + Nucleoside triphosphate (R00331, EC 2.7.4.6). Catalysed by nucleoside-diphosphate kinase: Msil_0968.

## Deoxyribonucleotide biosynthesis, ADP/GDP/CDP/UDP => dATP/dGTP/dCTP/dUTP (module M00053, partly present)
1. ADP => dADP. dADP + Thioredoxin disulfide + H2O <=> Thioredoxin + ADP (R02017, EC 1.17.4.1). Catalysed by ribonucleoside-diphosphate reductase alpha chain: Msil_0184.
2. dADP <=> dATP. ATP + dADP <=> ADP + dATP (R01137, EC 2.7.4.6). Catalysed by nucleoside-diphosphate kinase: Msil_0968.
3. New starting compound: GDP => dGDP. dGDP + Thioredoxin disulfide + H2O <=> GDP + Thioredoxin (R02019, EC 1.17.4.1). Catalysed by ribonucleoside-diphosphate reductase alpha chain: Msil_0184.
4. dGDP <=> dGTP. ATP + dGDP <=> ADP + dGTP (R01857, EC 2.7.4.6). Catalysed by nucleoside-diphosphate kinase: Msil_0968.
5. New starting compound: CDP => dCDP. dCDP + Thioredoxin disulfide + H2O <=> Thioredoxin + CDP (R02024, EC 1.17.4.1). Catalysed by ribonucleoside-diphosphate reductase alpha chain: Msil_0184.
6. dCDP <=> dCTP. ATP + dCDP <=> ADP + dCTP (R02326, EC 2.7.4.6). Catalysed by nucleoside-diphosphate kinase: Msil_0968.
7. New starting compound: UDP <=> dUDP. dUDP + Thioredoxin disulfide + H2O <=> Thioredoxin + UDP (R02018, EC 1.17.4.1). Catalysed by ribonucleoside-diphosphate reductase alpha chain: Msil_0184.
8. dUDP <=> dUTP. ATP + dUDP <=> ADP + dUTP (R02331, EC 2.7.4.6). Catalysed by nucleoside-diphosphate kinase: Msil_0968.

## Pyrimidine deoxyribonucleotide biosynthesis, UDP => dTTP (module M00938, partly present)
1. UDP <=> dUDP. Reaction R02018 (Msil_0184), as in step 7 of module M00053.
2. dUDP <=> dUTP. Reaction R02331 (Msil_0968), as in step 8 of module M00053.
3. dUTP => dUMP. dUTP + H2O <=> dUMP + Diphosphate (R02100, EC 3.6.1.23). Catalysed by dUTP diphosphatase: Msil_2243.
4. dUMP => dTMP. dUMP + 5,10-Methylenetetrahydrofolate <=> Dihydrofolate + dTMP (R02101, EC 2.1.1.45). Catalysed by thymidylate synthase: Msil_0600.
5. dTMP => dTDP. ATP + dTMP <=> ADP + dTDP (R02094, EC 2.7.4.9). Catalysed by dTMP kinase: Msil_0543.
6. dTDP <=> dTTP. ATP + dTDP <=> ADP + dTTP (R02093, EC 2.7.4.6). Catalysed by nucleoside-diphosphate kinase: Msil_0968.

## Guanine ribonucleotide degradation, GMP => Urate (module M00959, partly present)
1. GMP => Guanosine. GMP + H2O <=> Guanosine + Orthophosphate (R01227, EC 3.1.3.5). Catalysed by 5'/3'-nucleotidase: Msil_1345.
2. Guanosine <=> Guanine. Guanosine + Orthophosphate <=> Guanine + alpha-D-Ribose 1-phosphate (R02147, EC 2.4.2.1). Catalysed by purine-nucleoside/S-methyl-5'-thioadenosine phosphorylase / adenosine deaminase: Msil_1133.
3. Guanine => Xanthine. Reaction R01676. No gene is listed for this step.
4. Xanthine => Urate. Reaction R02103 (Msil_3588, Msil_3589, Msil_3590), as in step 7 of module M00958.

## Further reactions
AMP => Adenine. AMP + H2O <=> Adenine + D-Ribose 5-phosphate (R00182, EC 3.2.2.4). Catalysed by pyrimidine/purine-5'-nucleotide nucleosidase: Msil_0139.
Adenine <=> AMP. AMP + Diphosphate <=> Adenine + 5-Phospho-alpha-D-ribose 1-diphosphate (R00190, EC 2.4.2.7). Catalysed by adenine phosphoribosyltransferase: Msil_2146.
dGTP => Deoxyguanosine. dGTP + H2O <=> Deoxyguanosine + Triphosphate (R01856, EC 3.1.5.1). Catalysed by dGTPase: Msil_0494.
dGMP => Deoxyguanosine. dGMP + H2O <=> Deoxyguanosine + Orthophosphate (R01968, EC 3.1.3.5, 3.1.3.89). Catalysed by 5'/3'-nucleotidase: Msil_1345; 5'-nucleotidase: Msil_1102.
Guanine => GMP. GMP + Diphosphate <=> Guanine + 5-Phospho-alpha-D-ribose 1-diphosphate (R01229, EC 2.4.2.22). Catalysed by xanthine phosphoribosyltransferase: Msil_2116.
dGMP <=> dGDP. ATP + dGMP <=> ADP + dGDP (R02090, EC 2.7.4.8). Catalysed by guanylate kinase: Msil_0988.
CMP => Cytosine. CMP + H2O <=> Cytosine + D-Ribose 5-phosphate (R00510, EC 3.2.2.10). Catalysed by pyrimidine/purine-5'-nucleotide nucleosidase: Msil_0139.
UMP => Uridine. UMP + H2O <=> Uridine + Orthophosphate (R00963, EC 3.1.3.5). Catalysed by 5'/3'-nucleotidase: Msil_1345.
UMP => Uracil. UMP + H2O <=> Uracil + D-Ribose 5-phosphate (R12955, EC 3.2.2.10). Catalysed by pyrimidine/purine-5'-nucleotide nucleosidase: Msil_0139.
CMP => Cytidine. CMP + H2O <=> Cytidine + Orthophosphate (R00511, EC 3.1.3.5). Catalysed by 5'/3'-nucleotidase: Msil_1345.
CMP <=> CDP. ATP + CMP <=> ADP + CDP (R00512, EC 2.7.4.25). Catalysed by CMP/dCMP kinase: Msil_0614.
Cytidine => Uridine. Cytidine + H2O <=> Uridine + Ammonia (R01878, EC 3.5.4.5). Catalysed by cytidine deaminase: Msil_1797.
dUMP => dUDP. ATP + dUMP <=> ADP + dUDP (R02098, EC 2.7.4.9). Catalysed by dTMP kinase: Msil_0543.
dUMP => Deoxyuridine. dUMP + H2O <=> Deoxyuridine + Orthophosphate (R02102, EC 3.1.3.5, 3.1.3.89). Catalysed by 5'/3'-nucleotidase: Msil_1345; 5'-nucleotidase: Msil_1102.
dCMP => Deoxycytidine. dCMP + H2O <=> Deoxycytidine + Orthophosphate (R01664, EC 3.1.3.5, 3.1.3.89). Catalysed by 5'/3'-nucleotidase: Msil_1345; 5'-nucleotidase: Msil_1102.
dCMP <=> dCDP. ATP + dCMP <=> ADP + dCDP (R01665, EC 2.7.4.25). Catalysed by CMP/dCMP kinase: Msil_0614.
Deoxycytidine => Deoxyuridine. Deoxycytidine + H2O <=> Deoxyuridine + Ammonia (R02485, EC 3.5.4.5). Catalysed by cytidine deaminase: Msil_1797.
dCTP => dUTP. dCTP + H2O <=> dUTP + Ammonia (R02325, EC 3.5.4.13). Catalysed by dCTP deaminase: Msil_1017.
dTMP => Thymidine. dTMP + H2O <=> Thymidine + Orthophosphate (R01569, EC 3.1.3.5, 3.1.3.89). Catalysed by 5'/3'-nucleotidase: Msil_1345; 5'-nucleotidase: Msil_1102.
dTMP => Thymine. dTMP + H2O <=> Thymine + 2-Deoxy-D-ribose 1-phosphate (R12956, EC 3.2.2.10). Catalysed by pyrimidine/purine-5'-nucleotide nucleosidase: Msil_0139.
dTTP => dTMP. dTTP + H2O <=> dTMP + Diphosphate (R11323, EC 3.6.1.9, 3.6.1.-). Catalysed by nucleoside triphosphate diphosphatase: Msil_0537; nucleoside triphosphate pyrophosphatase: Msil_0757, Msil_2536.
Adenosine <=> Adenine. Adenosine + Orthophosphate <=> Adenine + alpha-D-Ribose 1-phosphate (R01561, EC 2.4.2.1). Catalysed by purine-nucleoside/S-methyl-5'-thioadenosine phosphorylase / adenosine deaminase: Msil_1133.
Xanthine => Xanthosine 5'-phosphate. Xanthosine 5'-phosphate + Diphosphate <=> Xanthine + 5-Phospho-alpha-D-ribose 1-diphosphate (R02142, EC 2.4.2.22). Catalysed by xanthine phosphoribosyltransferase: Msil_2116.
Xanthosine 5'-phosphate => Xanthosine. Xanthosine 5'-phosphate + H2O <=> Xanthosine + Orthophosphate (R02719, EC 3.1.3.5). Catalysed by 5'/3'-nucleotidase: Msil_1345.
ATP => AMP. ATP + H2O <=> AMP + Diphosphate (R00087, EC 3.6.1.9). Catalysed by nucleoside triphosphate diphosphatase: Msil_0537.
GTP => GMP. GTP + H2O <=> GMP + Diphosphate (R00426, EC 3.6.1.9). Catalysed by nucleoside triphosphate diphosphatase: Msil_0537.
UTP => UMP. UTP + H2O <=> UMP + Diphosphate (R00662, EC 3.6.1.9, 3.6.1.-). Catalysed by nucleoside triphosphate diphosphatase: Msil_0537; nucleoside triphosphate pyrophosphatase: Msil_0757, Msil_2536.
CTP => CMP. CTP + H2O <=> CMP + Diphosphate (R00515, EC 3.6.1.9, 3.6.1.-). Catalysed by nucleoside triphosphate diphosphatase: Msil_0537; nucleoside triphosphate pyrophosphatase: Msil_0757, Msil_2536.
XTP => Xanthosine 5'-phosphate. XTP + H2O <=> Xanthosine 5'-phosphate + Diphosphate (R02720, EC 3.6.1.66). Catalysed by XTP/dITP diphosphohydrolase: Msil_2152.
dIDP <=> dITP. ATP + dIDP <=> ADP + dITP (R03530, EC 2.7.4.6). Catalysed by nucleoside-diphosphate kinase: Msil_0968.
dITP => 2'-Deoxyinosine 5'-phosphate. dITP + H2O <=> 2'-Deoxyinosine 5'-phosphate + Diphosphate (R03531, EC 3.6.1.66). Catalysed by XTP/dITP diphosphohydrolase: Msil_2152.
2'-Deoxyinosine 5'-phosphate => Deoxyinosine. 2'-Deoxyinosine 5'-phosphate + H2O <=> Deoxyinosine + Orthophosphate (R12958, EC 3.1.3.5, 3.1.3.89). Catalysed by 5'/3'-nucleotidase: Msil_1345; 5'-nucleotidase: Msil_1102.
IDP <=> ITP. ATP + IDP <=> ADP + ITP (R00722, EC 2.7.4.6). Catalysed by nucleoside-diphosphate kinase: Msil_0968.
dAMP <=> dADP. ATP + dAMP <=> ADP + dADP (R01547, EC 2.7.4.3). Catalysed by adenylate kinase: Msil_0559.
dAMP => Deoxyadenosine. dAMP + H2O <=> Deoxyadenosine + Orthophosphate (R02088, EC 3.1.3.5, 3.1.3.89). Catalysed by 5'/3'-nucleotidase: Msil_1345; 5'-nucleotidase: Msil_1102.

## Modules complete in this genome
Adenine ribonucleotide biosynthesis, IMP => ADP,ATP (M00049)
Guanine ribonucleotide biosynthesis, IMP => GDP,GTP (M00050)
Pyrimidine ribonucleotide biosynthesis, UMP => UDP/UTP,CDP/CTP (M00052)
Adenine ribonucleotide degradation, AMP => Urate (M00958)
